A KEGG organism pathway
Organism: Borrelia hermsii CC1 (Prokaryotes > Bacteria > Spirochaetota > Borrelia)
Genes are placed on KEGG's reference pathway by orthology. The organism may not use every step.
Only part of this genome's gene assignments is listed here.

## Genes
* ligA (L283_02760): DNA ligase (NAD+) [K01972; EC 6.5.1.2]
* L283_03575: DNA primase [K02316; EC 2.7.7.101]
* L283_02740: DNA polymerase I [K02335; EC 2.7.7.7]
* L283_02300: DNA polymerase III subunits gamma and tau [K02343; EC 2.7.7.7]
* rnhB (L283_00225): ribonuclease HII [K03470; EC 3.1.26.4]

The pathway described above: DNA replication - Borrelia hermsii CC1
KEGG pathway bhi03030
Class: Genetic Information Processing > Replication and repair

A complex network of interacting proteins and enzymes is required for DNA replication. Generally, DNA replication follows a multistep enzymatic pathway. At the DNA replication fork, a DNA helicase (DnaB or MCM complex) precedes the DNA synthetic machinery and unwinds the duplex parental DNA in cooperation with the SSB or RPA. On the leading strand, replication occurs continuously in a 5 to 3 direction, whereas on the lagging strand, DNA replication occurs discontinuously by synthesis and joining of short Okazaki fragments. In prokaryotes, the leading strand replication apparatus consists of a DNA polymerase (pol III core), a sliding clamp (beta), and a clamp loader (gamma delta complex). The DNA primase (DnaG) is needed to form RNA primers. Normally, during replication of the lagging-strand DNA template, an RNA primer is removed either by an RNase H or by the 5 to 3 exonuclease activity of DNA pol I, and the DNA ligase joins the Okazaki fragments. In eukaryotes, three DNA polymerases (alpha, delta, and epsilon) have been identified. DNA primase forms a permanent complex with DNA polymerase alpha. PCNA and RFC function as a clamp and a clamp loader. FEN 1 and RNase H1 remove the RNA from the Okazaki fragments and DNA ligase I joins the DNA.
